sth (karynalysenko/systems_biology): Transport
Organism: an organism or community that the file does not name
81 reactions and 87 genes.
The model file names no subsystems; reactions are grouped by the subsystem or pathway that their identifiers have in BiGG, VMH, KEGG or MetaCyc, so a group may be only a fragment of its pathway.

1. D-mannose transport via PEP:Pyr PTS (MANpts)
   D Mannose [extracellular] + Phosphoenolpyruvate [cytoplasm] -> D Mannose 6 phosphate [cytoplasm] + Pyruvate [cytoplasm]
   Genes: ((CH8_0370 and CH8_0371) or (CH8_0370 and CH8_0371 and CH8_0372)) and CH8_1345 and CH8_1344

2. N-Acetyl-D-glucosamine transport via PEP:Pyr PTS (ACGApts)
   N Acetyl D glucosamine [extracellular] + Phosphoenolpyruvate [cytoplasm] -> N Acetyl D glucosamine 6 phosphate [cytoplasm] + Pyruvate [cytoplasm]
   Genes: (CH8_1345 and CH8_1344) or (CH8_0572 and CH8_1345 and CH8_1344)

3. D-glucose transport via PEP:Pyr PTS (GLCpts)
   D Glucose [extracellular] + Phosphoenolpyruvate [cytoplasm] -> D Glucose 6 phosphate [cytoplasm] + Pyruvate [cytoplasm]
   Genes: CH8_1345 and CH8_1344 and CH8_0370 and CH8_0371 and CH8_0372 Closed in the default model.

4. L-glutamine transport via ABC system (GLNabc), EC 3.6.3.21
   ATP [cytoplasm] + L Glutamine [extracellular] + H2O [cytoplasm] -> ADP [cytoplasm] + L Glutamine [cytoplasm] + H [cytoplasm] + Phosphate [cytoplasm]
   Genes: (CH8_1586 and CH8_1587) or (CH8_0952 and CH8_0953 and CH8_0954) or (CH8_0211 and CH8_0672) or (CH8_1219 and CH8_1667)

5. L-glutamine transport via proton symport (GLNt2)
   L Glutamine [extracellular] + H [extracellular] <-> L Glutamine [cytoplasm] + H [cytoplasm]

6. sucrose transport via PEP:Pyr PTS (SUCpts)
   Phosphoenolpyruvate [cytoplasm] + Sucrose [extracellular] -> Pyruvate [cytoplasm] + Sucrose 6 phosphate [cytoplasm]
   Genes: (CH8_1831 and CH8_1345 and CH8_1344) or (CH8_1345 and CH8_1344)

7. L-isoleucine transport via ABC system (ILEabc)
   ATP [cytoplasm] + H2O [cytoplasm] + L Isoleucine [extracellular] -> ADP [cytoplasm] + H [cytoplasm] + L Isoleucine [cytoplasm] + Phosphate [cytoplasm]
   Genes: CH8_0401 and CH8_0402 and CH8_0403 and CH8_0404 and CH8_0405

8. L-leucine transport via ABC system (LEUabc)
   ATP [cytoplasm] + H2O [cytoplasm] + L Leucine [extracellular] -> ADP [cytoplasm] + H [cytoplasm] + L Leucine [cytoplasm] + Phosphate [cytoplasm]
   Genes: CH8_0401 and CH8_0402 and CH8_0403 and CH8_0404 and CH8_0405

9. L-valine transport via ABC system (VALabc)
   ATP [cytoplasm] + H2O [cytoplasm] + L Valine [extracellular] -> ADP [cytoplasm] + H [cytoplasm] + Phosphate [cytoplasm] + L Valine [cytoplasm]
   Genes: CH8_0401 and CH8_0402 and CH8_0403 and CH8_0404 and CH8_0405

10. L-valine transport in/out via proton symport (VALt6)
   H [extracellular] + L Valine [extracellular] <-> H [cytoplasm] + L Valine [cytoplasm]
   Genes: CH8_1429

11. ATP synthase  (three protons for one ATP) (ATPS3r)
   ADP [cytoplasm] + 3 H [extracellular] + Phosphate [cytoplasm] <-> ATP [cytoplasm] + H2O [cytoplasm] + 2 H [cytoplasm]
   Genes: CH8_0537 and CH8_0538 and CH8_0539 and CH8_0540 and CH8_0541 and CH8_0542 and CH8_0543 and CH8_0544

12. phosphate transport via ABC system (PIabc), EC 3.6.3.27
   ATP [cytoplasm] + H2O [cytoplasm] + Phosphate [extracellular] -> ADP [cytoplasm] + H [cytoplasm] + 2 Phosphate [cytoplasm]
   Genes: CH8_1072 and CH8_1073 and CH8_1074 and CH8_1075 and CH8_1076 and CH8_1077

13. ferrichrome transport via ABC system (FERRICHabc)
   ATP [cytoplasm] + Ferrichrome [extracellular] + H2O [cytoplasm] -> ADP [cytoplasm] + Ferrichrome [cytoplasm] + H [cytoplasm] + Phosphate [cytoplasm]
   Genes: CH8_1099 and CH8_1097

14. N-acetylgalactosamine PTS (ACGALpts)
   N Acetyl D galactosamine [extracellular] + Phosphoenolpyruvate [cytoplasm] -> N acetylgalactosamine 6 phosphate [cytoplasm] + Pyruvate [cytoplasm]
   Genes: CH8_1345 and CH8_1344

15. Galactitol transport via PEP:Pyr PTS (GALTpts)
   Galactitol [extracellular] + Phosphoenolpyruvate [cytoplasm] -> Galactitol 1 phosphate [cytoplasm] + Pyruvate [cytoplasm]
   Genes: CH8_1345 and CH8_1344

16. Glycine betaine transport via ABC system (GLYBabc)
   ATP [cytoplasm] + Glycine betaine [extracellular] + H2O [cytoplasm] -> ADP [cytoplasm] + Glycine betaine [cytoplasm] + H [cytoplasm] + Phosphate [cytoplasm]
   Genes: CH8_1386 and CH8_1387 and CH8_1388 and CH8_1389

17. putrescine transport via ABC system (PTRCabc), EC 3.6.3.31
   ATP [cytoplasm] + H2O [cytoplasm] + Putrescine [extracellular] -> ADP [cytoplasm] + H [cytoplasm] + Phosphate [cytoplasm] + Putrescine [cytoplasm]
   Genes: CH8_1625 and CH8_1624 and CH8_1623 and CH8_1622

18. spermidine transport via ABC system (SPMDabc), EC 3.6.3.31
   ATP [cytoplasm] + H2O [cytoplasm] + Spermidine [extracellular] -> ADP [cytoplasm] + H [cytoplasm] + Phosphate [cytoplasm] + Spermidine [cytoplasm]
   Genes: CH8_1625 and CH8_1624 and CH8_1623 and CH8_1622

19. L-aspartate transport via ABC system (ASPabc), EC 3.6.3.21
   L Aspartate [extracellular] + ATP [cytoplasm] + H2O [cytoplasm] -> ADP [cytoplasm] + L Aspartate [cytoplasm] + H [cytoplasm] + Phosphate [cytoplasm]
   Genes: CH8_0210

20. L-glutamate transport via ABC system (GLUabc), EC 3.6.3.21
   ATP [cytoplasm] + L Glutamate [extracellular] + H2O [cytoplasm] -> ADP [cytoplasm] + L Glutamate [cytoplasm] + H [cytoplasm] + Phosphate [cytoplasm]
   Genes: CH8_0210

21. L-glutamate transport via proton symport, reversible (GLUt2r)
   L Glutamate [extracellular] + H [extracellular] <-> L Glutamate [cytoplasm] + H [cytoplasm]
   Genes: CH8_0525

22. malate-lactate exchange (MALLACap)
   L Lactate [cytoplasm] + L Malate [extracellular] -> L Lactate [extracellular] + L Malate [cytoplasm]
   Genes: CH8_0239

23. malate symporter (MALt6)
   H [extracellular] + L Malate [extracellular] <-> H [cytoplasm] + L Malate [cytoplasm]
   Genes: CH8_0239

24. uracil transport in via proton symport (URAt2)
   H [extracellular] + Uracil [extracellular] -> H [cytoplasm] + Uracil [cytoplasm]
   Genes: CH8_0582

25. L-arginine transport in via proton symport (ARGt)
   L Arginine [extracellular] + H [extracellular] <-> L Arginine [cytoplasm] + H [cytoplasm]
   Genes: CH8_0647

26. proline betaine transport in via ABC system (PROLBabc), EC 3.6.3.32
   ATP [cytoplasm] + H2O [cytoplasm] + proline betaine [extracellular] -> ADP [cytoplasm] + H [cytoplasm] + Phosphate [cytoplasm] + proline betaine [cytoplasm]
   Genes: CH8_1388

27. L-methionine transport via ABC system (METabc)
   ATP [cytoplasm] + H2O [cytoplasm] + L Methionine [extracellular] -> ADP [cytoplasm] + H [cytoplasm] + L Methionine [cytoplasm] + Phosphate [cytoplasm]
   Genes: (CH8_0342 and CH8_0345 and CH8_0346) or CH8_1747

28. L-methionine transport inout via proton symport (METt6)
   H [extracellular] + L Methionine [extracellular] <-> H [cytoplasm] + L Methionine [cytoplasm]

29. D-methionine transport via ABC system (METDabc_2)
   ATP [cytoplasm] + H2O [cytoplasm] + D Methionine [extracellular] -> ADP [cytoplasm] + H [cytoplasm] + D Methionine [cytoplasm] + Phosphate [cytoplasm]
   Genes: CH8_1747

30. L-methionine S-oxide transport via ABC system (METSabc)
   ATP [cytoplasm] + H2O [cytoplasm] + L Methionine S oxide [extracellular] -> ADP [cytoplasm] + H [cytoplasm] + L Methionine S oxide [cytoplasm] + Phosphate [cytoplasm]
   Genes: CH8_1747

31. L-methionine oxide transport via ABC system (METSRabc)
   ATP [cytoplasm] + H2O [cytoplasm] + L methionine R oxide [extracellular] -> ADP [cytoplasm] + H [cytoplasm] + L methionine R oxide [cytoplasm] + Phosphate [cytoplasm]
   Genes: CH8_1747

32. glycerol transport inout via diffusion (reversible) (GLYCt5)
   Glycerol [cytoplasm] <-> Glycerol [extracellular]
   Genes: CH8_1764

33. acetate transport inout via proton symport (ACt6)
   Acetate [extracellular] + H [extracellular] <-> Acetate [cytoplasm] + H [cytoplasm]

34. L-alanine transport inout via proton symport (ALA_Lt6)
   L Alanine [extracellular] + H [extracellular] <-> L Alanine [cytoplasm] + H [cytoplasm]
   Genes: CH8_0567 and CH8_1055

35. casein peptide ABC transport (CASabc)
   0.111 ATP [cytoplasm] + 0.001 peptides frocasein [extracellular] + 0.111 H2O [cytoplasm] -> 0.111 ADP [cytoplasm] + 0.001 peptides frocasein [cytoplasm] + 0.111 H [cytoplasm] + 0.111 Phosphate [cytoplasm]

36. citrate transport inout via proton symport (CITt6)
   Citrate [extracellular] + H [extracellular] <-> Citrate [cytoplasm] + H [cytoplasm]

37. L-cysteine transport in via proton symport (CYSt6)
   L Cysteine [extracellular] + H [extracellular] <-> L Cysteine [cytoplasm] + H [cytoplasm]

38. Dihydroxyacetone transport via facilitated diffusion (DHAt)
   Dihydroxyacetone [extracellular] <-> Dihydroxyacetone [cytoplasm]

39. diacetyl diffusion (DIACTt)
   Diacetyl [cytoplasm] <-> Diacetyl [extracellular]

40. ethanol transport inout via diffusion (ETOHt1)
   Ethanol [extracellular] <-> Ethanol [cytoplasm]

41. folate transport via proton simport (FOLt)
   Folate [extracellular] + H [extracellular] <-> Folate [cytoplasm] + H [cytoplasm]

42. formate transport in via proton symport (FORt2)
   Formate [extracellular] + H [extracellular] <-> Formate [cytoplasm] + H [cytoplasm]

43. glycine transport inout via proton symport (GLYt6)
   Glycine [extracellular] + H [extracellular] <-> Glycine [cytoplasm] + H [cytoplasm]
   Genes: CH8_0567

44. H2O transport via diffusion (H2Ot5)
   H2O [extracellular] <-> H2O [cytoplasm]

45. milk peptide ABC transport (PEPTabc)
   2 ATP [cytoplasm] + 2 H2O [cytoplasm] + 0.001 average milk derived peptide [extracellular] -> 2 ADP [cytoplasm] + 2 H [cytoplasm] + 0.001 average milk derived peptide [cytoplasm] + 2 Phosphate [cytoplasm]

46. L-phenylalanine transport inout via proton symport (PHEt6)
   H [extracellular] + L Phenylalanine [extracellular] <-> H [cytoplasm] + L Phenylalanine [cytoplasm]

47. L-proline transport in/out via proton symport (PROt6)
   H [extracellular] + L Proline [extracellular] <-> H [cytoplasm] + L Proline [cytoplasm]

48. pyridoxamine transport via ECF system (PYDAMtabc)
   ATP [cytoplasm] + H2O [cytoplasm] + Pyridoxamine [extracellular] -> ADP [cytoplasm] + H [cytoplasm] + Phosphate [cytoplasm] + Pyridoxamine [cytoplasm]
   Genes: CH8_2141 and CH8_2142 and CH8_2143 and (CH8_0156 or CH8_1363 or CH8_1365)

49. L-serine transport inout via proton symport (SERt6)
   H [extracellular] + L Serine [extracellular] <-> H [cytoplasm] + L Serine [cytoplasm]

50. succinate transporteinout via proton symport (SUCCt6)
   H [extracellular] + Succinate [extracellular] <-> H [cytoplasm] + Succinate [cytoplasm]

51. thiamin ECF transporter (THMabc)
   ATP [cytoplasm] + H2O [cytoplasm] + Thiamin [extracellular] -> ADP [cytoplasm] + H [cytoplasm] + Phosphate [cytoplasm] + Thiamin [cytoplasm]
   Genes: CH8_2141 and CH8_2142 and CH8_2143 and CH8_1660

52. L-threonine transport inout via proton symporter (THRt6)
   H [extracellular] + L Threonine [extracellular] <-> H [cytoplasm] + L Threonine [cytoplasm]

53. L-tryptophan transport inout via proton symport (TRPt6)
   H [extracellular] + L Tryptophan [extracellular] <-> H [cytoplasm] + L Tryptophan [cytoplasm]

54. D alanine transport inout via proton symport (ALA_Dt6)
   D-Alanine [extracellular] + H [extracellular] -> D Alanine [cytoplasm] + H [cytoplasm]
   Genes: CH8_0567 Closed in the default model.

55. iron II transport via ABC system (FE2abc)
   ATP [cytoplasm] + Fe2+ [extracellular] + H2O [cytoplasm] -> ADP [cytoplasm] + Fe2+ [cytoplasm] + H [cytoplasm] + Phosphate [cytoplasm]
   Genes: CH8_0673 and CH8_0674

56. D serine transport inout via proton symport (SER_Dt6)
   H [extracellular] + D-Serine [extracellular] <-> H [cytoplasm] + D Serine [cytoplasm]
   Genes: CH8_0567

57. Calcium efflux  via ABC system (CA2abc1), EC 3.6.3, 3.6.3.8
   ATP [cytoplasm] + Calcium [cytoplasm] + H2O [cytoplasm] <-> ADP [cytoplasm] + Calcium [extracellular] + H [cytoplasm] + Phosphate [cytoplasm]
   Genes: CH8_1206

58. Cadmium transport out via ABC system (CD2abc1), EC 3.6.3.3, 3.6.3.46
   ATP [cytoplasm] + Cadmium [cytoplasm] + H2O [cytoplasm] -> ADP [cytoplasm] + Cadmium [extracellular] + H [cytoplasm] + Phosphate [cytoplasm]
   Genes: CH8_2019

59. Cadmium transport out via antiport (CD2t4)
   Cadmium [cytoplasm] + H [extracellular] + K [extracellular] <-> Cadmium [extracellular] + H [cytoplasm] + K [cytoplasm]
   Genes: CH8_1005

60. Zinc transport out via antiport (ZN2t4)
   H [extracellular] + K [extracellular] + Zinc [cytoplasm] <-> H [cytoplasm] + K [cytoplasm] + Zinc [extracellular]
   Genes: CH8_1005

61. Cobalt transport out via antiport (CO2t4)
   Co2+ [cytoplasm] + H [extracellular] + K [extracellular] <-> Co2+ [extracellular] + H [cytoplasm] + K [cytoplasm]
   Genes: CH8_1005

62. Copper transport out via antiport (CU2t4)
   Cu2+ [cytoplasm] + H [extracellular] + K [extracellular] <-> Cu2+ [extracellular] + H [cytoplasm] + K [cytoplasm]
   Genes: CH8_1005

63. Nickel transport out via antiport (NI2t4)
   H [extracellular] + K [extracellular] + nickel [cytoplasm] <-> H [cytoplasm] + K [cytoplasm] + nickel [extracellular]
   Genes: CH8_1005

64. zinc transport in via ABC system (ZN2abc2)
   ATP [cytoplasm] + H2O [cytoplasm] + Zinc [extracellular] -> ADP [cytoplasm] + H [cytoplasm] + Phosphate [cytoplasm] + Zinc [cytoplasm]
   Genes: CH8_0237

65. Copper export via ATPase (Cut1), EC 3.6.3, 3.6.3.4
   ATP [cytoplasm] + Cu2+ [cytoplasm] + H2O [cytoplasm] -> ADP [cytoplasm] + Cu2+ [extracellular] + H [cytoplasm] + Phosphate [cytoplasm]
   Genes: CH8_1673

66. magnesium transport via ABC system (MG2abc), EC 3.6.3.2
   ATP [cytoplasm] + H2O [cytoplasm] + magnesium [extracellular] -> ADP [cytoplasm] + H [cytoplasm] + magnesium [cytoplasm] + Phosphate [cytoplasm]
   Genes: CH8_1847

67. L-proline transport via ABC system (PROabc)
   ATP [cytoplasm] + H2O [cytoplasm] + L Proline [extracellular] -> ADP [cytoplasm] + H [cytoplasm] + Phosphate [cytoplasm] + L Proline [cytoplasm]
   Genes: CH8_1386

68. chloride transport out via proton antiport (2:1) (CLt3_2)
   2 Chloride [extracellular] + H [cytoplasm] -> 2 Chloride [cytoplasm] + H [extracellular]
   Genes: CH8_1238

69. L-homoserine efflux via proton symport (HOMt2)
   H [extracellular] + L Homoserine [cytoplasm] -> H [cytoplasm] + L-Homoserine [extracellular]
   Genes: CH8_0777

70. fumarate reversible transport via symport (FUMt2r)
   Fumarate [extracellular] + H [extracellular] <-> Fumarate [cytoplasm] + H [cytoplasm]

71. acetoin transport via proton symport (ACTNt)
   acetoin [extracellular] + H [extracellular] <-> R Acetoin [cytoplasm] + H [cytoplasm]

72. L-ornithine transport via proton symport (ORNt2)
   H [extracellular] + ornithine [extracellular] <-> H [cytoplasm] + L Ornithine [cytoplasm]

73. L-asparagine transport via proton symport (ASNt2r)
   asparagine [extracellular] + H [extracellular] <-> L Asparagine [cytoplasm] + H [cytoplasm]

74. Casein peptide abc transport, 10 AA per ATP (CASMabc)
   0.2 ATP [cytoplasm] + 0.001 casein peptide composition from Lauer [extracellular] + 0.2 H2O [cytoplasm] <-> 0.2 ADP [cytoplasm] + 0.001 casein peptide composition from Lauer [cytoplasm] + 0.2 H [cytoplasm] + 0.2 Phosphate [cytoplasm]
   Genes: CH8_1533 or (CH8_1535 and CH8_1532 and CH8_1531 and CH8_1530 and CH8_1529)

75. manganese transport via ABC system (MNabc), EC 3.6.3.35
   ATP [cytoplasm] + H2O [cytoplasm] + Mn2 [extracellular] -> ADP [cytoplasm] + H [cytoplasm] + Mn2 [cytoplasm] + Phosphate [cytoplasm]
   Genes: CH8_0943

76. manganese (Mn+2) transport out via proton antiport (MN2t3)
   H [extracellular] + Mn2 [cytoplasm] -> H [cytoplasm] + Mn2 [extracellular]
   Genes: CH8_1113

77. manganese transport in via proton symport (MNt2)
   H [extracellular] + Mn2 [extracellular] -> H [cytoplasm] + Mn2 [cytoplasm]
   Genes: CH8_0770

78. Bile acid transport in via sodium symport (BILEt4)
   Bile acid [extracellular] + Sodiu [extracellular] -> Bile acid [cytoplasm] + Sodiu [cytoplasm]
   Genes: CH8_1411

79. sodium proton antiporter (H:NA is 2) (NAt3_2)
   2 H [extracellular] + Sodiu [cytoplasm] -> 2 H [cytoplasm] + Sodiu [extracellular]
   Genes: CH8_1738

80. lactose transport inout via proton symport (LCTSt6)
   H [extracellular] + Lactose [extracellular] -> H [cytoplasm] + Lactose [cytoplasm]
   Genes: CH8_1487

81. lactose-galactose exchange (LCTSGALex)
   D Galactose [extracellular] + Lactose [cytoplasm] <-> D Galactose [cytoplasm] + Lactose [extracellular]
   Genes: CH8_1487